# Starch and sucrose metabolism - Pasteurella multocida subsp. multocida 3480
KEGG pathway pul00500
Organism: Pasteurella multocida subsp. multocida 3480 (Prokaryotes > Bacteria > other Gammaproteobacteria > Pasteurella)
Projected from a reference pathway through KEGG orthologs, so not all of it need apply to this organism.
Class: Metabolism > Carbohydrate metabolism

## Glycogen biosynthesis, glucose-1P => glycogen/starch (module M00854, complete in this genome)
1. D-Glucose 1-phosphate => UDP-glucose. UTP + D-Glucose 1-phosphate <=> Diphosphate + UDP-glucose (R00289, EC 2.7.7.9). Catalysed by UTP--glucose-1-phosphate uridylyltransferase: NT08PM_2176.
2. UDP-glucose => Amylose. Reaction R00292. No gene is listed for this step.
3. From the substrate of step 1: D-Glucose 1-phosphate => ADP-glucose. ATP + D-Glucose 1-phosphate <=> Diphosphate + ADP-glucose (R00948, EC 2.7.7.27). Catalysed by glucose-1-phosphate adenylyltransferase: NT08PM_0757.
4. ADP-glucose => Amylose. ADP-glucose + Amylose <=> ADP + Amylose (R02421, EC 2.4.1.21). Catalysed by starch synthase: NT08PM_0756.
5. Amylose <=> Starch (R02110, EC 2.4.1.18). Catalysed by 1,4-alpha-glucan branching enzyme: NT08PM_0759.

## Further reactions
* Starch => D-Glucose 1-phosphate. Starch + Orthophosphate <=> Amylose + D-Glucose 1-phosphate (R02111, EC 2.4.1.1). Catalysed by glycogen phosphorylase: NT08PM_0755; 4-alpha-glucanotransferase: NT08PM_0760; glycogen debranching enzyme: NT08PM_0758.
* D-Glucose 6-phosphate <=> D-Fructose 6-phosphate (R00771, EC 5.3.1.9). Catalysed by glucose-6-phosphate isomerase: NT08PM_0898.
* alpha,alpha-Trehalose => alpha,alpha'-Trehalose 6-phosphate. alpha,alpha-Trehalose + Protein N(pi)-phospho-L-histidine <=> alpha,alpha'-Trehalose 6-phosphate + Protein histidine (R02780, EC 2.7.1.201). Catalysed by sugar PTS system EIIA component: NT08PM_0362.
* Maltose => Maltose 6'-phosphate. Protein N(pi)-phospho-L-histidine + Maltose <=> Protein histidine + Maltose 6'-phosphate (R04111, EC 2.7.1.208). Catalysed by sugar PTS system EIIA component: NT08PM_0362.
* Maltose => D-Glucose + Amylose. Amylose + n D-Glucose <=> n Maltose (R05196, EC 2.4.1.25). Catalysed by 4-alpha-glucanotransferase: NT08PM_0760.
* Sucrose => D-Glucose + D-Fructose. Sucrose + H2O <=> D-Fructose + D-Glucose (R00801, EC 3.2.1.26). Catalysed by beta-fructofuranosidase: NT08PM_1546.
* D-Fructose => D-Fructose 6-phosphate. ATP + D-Fructose <=> ADP + D-Fructose 6-phosphate (R00760, EC 2.7.1.4). Catalysed by fructokinase: NT08PM_1545, NT08PM_1686.
* Sucrose => Sucrose 6-phosphate. Sucrose + Protein N(pi)-phospho-L-histidine <=> Sucrose 6-phosphate + Protein histidine (R00811, EC 2.7.1.211). Catalysed by sucrose PTS system EIIBCA or EIIBC component: NT08PM_1548.
* Sucrose 6-phosphate => D-Fructose + D-Glucose 6-phosphate. Sucrose 6-phosphate + H2O <=> D-Fructose + D-Glucose 6-phosphate (R03921, EC 3.2.1.26). Catalysed by beta-fructofuranosidase: NT08PM_1546.

## Modules complete in this genome
* Glycogen biosynthesis, glucose-1P => glycogen/starch (M00854)
